Gut microbiome atlas model msp_1168: Chloroalkane and chloroalkene degradation
Organism: Peptoniphilus harei (metagenomic species pangenome msp_1168)
3 reactions.
The model file names no subsystems; reactions are grouped by the subsystem or pathway that their identifiers have in BiGG, VMH, KEGG or MetaCyc, so a group may be only a fragment of its pathway.

- H2O + 3-Chloroallyl aldehyde => 3 H+ + trans-3-Chloroacrylic acid in the cytosol. rxn03552 (EC 1.2.1.3), no gene assigned.
- H2O + NAD + 2-Chloroethanal => NADH + 2 H+ + Chloroacetic acid in the cytosol. Chloroacetaldehyde:NAD+ oxidoreductase (EC 1.2.1.3), no gene assigned.
- H2O + cis-3-Chloroallyl aldehyde => 3 H+ + cis-3-Chloroacrylic acid in the cytosol. rxn06890 (EC 1.2.1.3), no gene assigned.